One subsystem of Bacteroides uniformis ATCC 8492 (cgj-tang/MAMBO_MCMC_run), a genome-scale metabolic model of Bacteroides uniformis ATCC 8492: 4 reactions and 4 genes.
The model file names no subsystems; reactions are grouped by the subsystem or pathway that their identifiers have in BiGG, VMH, KEGG or MetaCyc, so a group may be only a fragment of its pathway.

1. S-adenosylmethione:2-demthylmenaquinone methyltransferase (menaquinone 8)
   2-Demethylmenaquinone 8 + S-Adenosyl-L-methionine <-> S-Adenosyl-L-homocysteine + H+ + Menaquinone 8  (cytosol)
   Genes: 0000000.0.peg.74

2. 2-heptaprenyl-1,4-naphthoquinone methyltransferase (EC 2.1.1.163), EC 2.1.1.-
   S-Adenosyl-L-methionine + Demethylphylloquinone <-> S-Adenosyl-L-homocysteine + H+ + phylloquinone  (cytosol)
   Genes: 0000000.0.peg.74 or 0000000.0.peg.74

3. 1,4-dihydroxy-2-naphthoate octaprenyltransferase (EC 2.5.1.74)
   1,4-Dihydroxy-2-naphthoate + Phytyl diphosphate <-> CO2 + Demethylphylloquinone + H+ + Diphosphate  (cytosol)
   Genes: 0000000.0.peg.142 or 0000000.0.peg.1765

4. 2-succinyl-5-enolpyruvyl-6-hydroxy-3-cyclohexene-1-carboxylic-acid synthase, EC 2.2.1.9
   2-Oxoglutarate + H+ + Isochorismate -> 2-Succinyl-5-enolpyruvyl-6-hydroxy-3-cyclohexene-1-carboxylate + CO2  (cytosol)
   Genes: 0000000.0.peg.2765

Genes: 0000000.0.peg.74, 0000000.0.peg.142, 0000000.0.peg.1765, 0000000.0.peg.2765

Subsystem: Ubiquinone and other terpenoid-quinone biosynthesis